Pathway: Biosynthesis of nucleotide sugars - Buchnera aphidicola BCc
KEGG pathway bcc01250
Organism: Buchnera aphidicola BCc (Prokaryotes > Bacteria > Enterobacteria > Buchnera)
Derived from the reference map by orthology, which does not show that the pathway is active here.
Class: Pathway map

[Reactions]
alpha-D-Glucose 6-phosphate <=> D-Fructose 6-phosphate (R13199, EC 5.3.1.9). Catalysed by glucose-6-phosphate isomerase: pgi (BCc_372).
